AGORA2 Streptococcus sp SK140: Alanine and aspartate metabolism
Organism: Streptococcus sp SK140
5 reactions and 4 genes.

- L-alanine + H2O + NAD+ <=> H+ + NADH + Ammonium + Pyruvate in the cytosol. Alanine dehydrogenase (EC 1.4.1.1), encoded by HMPREF1116_RS09725. MetaNetX MNXR81648.
- L-alanine <=> D-alanine in the cytosol. Alanine Racemase (EC 5.1.1.1), encoded by HMPREF1116_RS10520. Rhea 20252; KEGG R00401; MetaNetX MNXR95693.
- 2 D-alanine + ATP => ADP + D-Alanyl-D-alanine + H+ + phosphate in the cytosol. D-alanine--D-alanine ligase (EC 6.3.2.4), no gene assigned. MetaNetX MNXR614.
- L-aspartate + ATP + Ammonium => AMP + L-asparagine + H+ + Diphosphate in the cytosol. asparagine synthetase (EC 6.3.1.1), encoded by HMPREF1116_RS04730. MetaNetX MNXR81756.
- 2-Oxoglutarate + L-aspartate <=> L-glutamate + Oxaloacetate in the cytosol. Aspartate Transaminase (EC 2.6.1.1), encoded by HMPREF1116_RS07770. Rhea 21827; KEGG R00355; MetaNetX MNXR96079.